One subsystem of S100_minglc_871_04-11-2021 (andreas-wagner-uzh/community-assembly-2022), a genome-scale metabolic model of an organism or community that the file does not name: 11 reactions.
The model file names no subsystems; reactions are grouped by the subsystem or pathway that their identifiers have in BiGG, VMH, KEGG or MetaCyc, so a group may be only a fragment of its pathway.

- H2O + CTP -> NH3 + UTP in the cytosol. CTP aminohydrolase, no gene assigned.
- H2O + csn -> NH3 + ura in the cytosol. Cytosine aminohydrolase, no gene assigned.
- Phosphate + uri <-> ura + Ribose 1-phosphate in the cytosol. Uridine:orthophosphate ribosyltransferase, no gene assigned.
- csn + Ribose 1-phosphate -> Phosphate + cytd in the cytosol. Cytidine:orthophosphate alpha-D-ribosyltransferase, no gene assigned.
- H2O + cytd -> NH3 + uri in the cytosol. Cytidine aminohydrolase, no gene assigned.
- uri + dutp -> ump + dudp in the cytosol. dUTP:uridine 5'-phosphotransferase, no gene assigned.
- uri + dCTP -> ump + dcdp in the cytosol. dCTP:uridine 5'-phosphotransferase, no gene assigned.
- uri + TTP -> ump + dTDP in the cytosol. dTTP:uridine 5'-phosphotransferase, no gene assigned.
- H2O + dcmp -> NH3 + dump in the cytosol. dCMP aminohydrolase, no gene assigned.
- O2 + dhor-S <-> H2O2 + orot in the cytosol. (S)-Dihydroorotate:oxygen oxidoreductase, no gene assigned.
- H2O + 3-Ureidopropanoate -> CO2 + NH3 + ala-B in the cytosol. N-Carbamoyl-beta-alanine amidohydrolase, no gene assigned.

Subsystem: Pyrimidine metabolism